One subsystem of 28117.0 (lanl/friendlyNets), a genome-scale metabolic model of Alistipes putredinis: 16 reactions and 11 genes.
The model file names no subsystems; reactions are grouped by the subsystem or pathway that their identifiers have in BiGG, VMH, KEGG or MetaCyc, so a group may be only a fragment of its pathway.

- Anthranilate + PRPP -> PPi + H+ + N-5-phosphoribosyl-anthranilate in the cytosol. N-(5-Phospho-D-ribosyl)anthranilate:pyrophosphate phosphoribosyl-transferase (EC 2.4.2.18), encoded by UKI38999.1.
- N-5-phosphoribosyl-anthranilate <-> 1-(2-carboxyphenylamino)-1-deoxyribulose 5-phosphate in the cytosol. N-(5-Phospho-beta-D-ribosyl)anthranilate ketol-isomerase (EC 5.3.1.24), encoded by UKI39001.1.
- H+ + 1-(2-carboxyphenylamino)-1-deoxyribulose 5-phosphate -> H2O + CO2 + Indoleglycerol phosphate in the cytosol. 1-(2-Carboxyphenylamino)-1-deoxy-D-ribulose-5-phosphate carboxy-lyase(cyclizing) (EC 4.1.1.48), encoded by UKI39000.1.
- Indoleglycerol phosphate <-> Glyceraldehyde3-phosphate + indol in the cytosol. (1S,2R)-1-C-(indol-3-yl)glycerol 3-phosphate D-glyceraldehyde-3-phosphate-lyase (EC 4.1.2.8, 4.2.1.20), encoded by UKI38998.1 and UKI39002.1.
- L-Serine + indol -> L-Tryptophan + H2O in the cytosol. L-serine hydro-lyase (adding indole; L-tryptophan-forming) (EC 4.2.1.122, 4.2.1.20), encoded by UKI38998.1 and UKI39002.1.
- H2O + Phosphoenolpyruvate + D-Erythrose4-phosphate -> Phosphate + DAHP in the cytosol. Phosphoenolpyruvate:D-erythrose-4-phosphate C-(1-carboxyvinyl)transferase (phosphate hydrolysing, 2-carboxy-2-oxoethyl-forming) (EC 2.5.1.54, 4.1.2.15), encoded by UKI40067.1.
- DAHP -> 5-Dehydroquinate + Phosphate in the cytosol. 2-Dehydro-3-deoxy-D-arabino-heptonate 7-phosphate phosphate-lyase (cyclyzing) (EC 4.2.3.4), encoded by UKI39759.1.
- 5-Dehydroquinate -> 3-Dehydroshikimate + H2O in the cytosol. 3-Dehydroquinate hydro-lyase (EC 4.2.1.10), encoded by UKI39337.1.
- NADPH + H+ + 3-Dehydroshikimate -> NADP + Shikimate in the cytosol. Shikimate:NADP+ 3-oxidoreductase (EC 1.1.1.25, 1.1.1.282), no gene assigned.
- Shikimate + ATP -> ADP + H+ + 3-phosphoshikimate in the cytosol. ATP:shikimate 3-phosphotransferase (EC 2.7.1.71), no gene assigned.
- 3-phosphoshikimate + Phosphoenolpyruvate <-> 5-O--1-Carboxyvinyl-3-phosphoshikimate + Phosphate in the cytosol. Phosphoenolpyruvate:3-phosphoshikimate 5-O-(1-carboxyvinyl)-transferase (EC 2.5.1.19), encoded by UKI40175.1.
- 5-O--1-Carboxyvinyl-3-phosphoshikimate -> Phosphate + Chorismate in the cytosol. 5-O-(1-Carboxyvinyl)-3-phosphoshikimate phosphate-lyase (chorismate-forming) (EC 4.2.3.5), no gene assigned.
- Chorismate -> Prephenate in the cytosol. Chorismate pyruvatemutase (EC 5.4.99.5), encoded by UKI40067.1 or UKI39910.1.
- Prephenate + NAD -> p-hydroxyphenylpyruvate + NADH + CO2 in the cytosol. Prephenate:NAD+ oxidoreductase(decarboxylating) (EC 1.3.1.12), encoded by UKI40175.1 or UKI39909.1.
- NADP + Prephenate -> NADPH + CO2 + p-hydroxyphenylpyruvate in the cytosol. Prephenate:NADP+ oxidoreductase(decarboxylating) (EC 1.3.1.13), encoded by UKI39909.1.
- H+ + Prephenate -> Phenylpyruvate + H2O + CO2 in the cytosol. prephenate hydro-lyase (decarboxylating; phenylpyruvate-forming) (EC 4.2.1.51, 4.2.1.91), encoded by UKI40067.1 or UKI39910.1.

Genes: UKI38998.1, UKI39002.1, UKI40175.1, UKI39909.1, UKI39759.1, UKI40067.1, UKI39910.1, UKI39001.1, UKI38999.1, UKI39337.1, UKI39000.1

Subsystem: Phenylalanine, tyrosine and tryptophan biosynthesis